Transport in Streptococcus cristatus AS 1 3089
Subsystem of EMBL GEMs Streptococcus cristatus AS 1 3089, a genome-scale metabolic model of Streptococcus cristatus AS 1 3089. It holds 80 reactions and 64 genes.
The model file names no subsystems; reactions are grouped by the subsystem or pathway that their identifiers have in BiGG, VMH, KEGG or MetaCyc, so a group may be only a fragment of its pathway.

1. 2  hydroxymethyl phenol transport inout via proton symport
   H+ [extracellular space] + 2 Hydroxymethyl phenol [extracellular space] ⇌ H+ [cytosol] + 2 Hydroxymethyl phenol [cytosol]

2. 2 Phosphoglycolate transport inout via proton symport
   H+ [extracellular space] + 2-Phosphoglycolate [extracellular space] ⇌ 2-Phosphoglycolate [cytosol] + H+ [cytosol]

3. 3  AMP transport inout via proton symport
   3'-AMP [extracellular space] + H+ [extracellular space] ⇌ H+ [cytosol] + 3'-AMP [cytosol]

4. 4-hydroxy-L-threonine transport
   4-Hydroxy-L-threonine [extracellular space] ⇌ 4-Hydroxy-L-threonine [periplasm]

5. L arabinitol transport via passive diffusion
   L Arabinitol [extracellular space] ⇌ L Arabinitol [cytosol]

6. L-alanine transport via ABC system
   ATP [cytosol] + H2O [cytosol] + L-Alanine [extracellular space] → ADP [cytosol] + L-Alanine [cytosol] + H+ [cytosol] + Phosphate [cytosol]
   Genes: WP_015605180.1 and WP_015605181.1 and WP_015605183.1 and WP_041826806.1 and WP_095666451.1

7. L-arabinose transport via proton symport
   L-Arabinose [extracellular space] + H+ [extracellular space] ⇌ L-Arabinose [cytosol] + H+ [cytosol]
   Genes: WP_015604630.1

8. Arbutin transport via PEPPyr PTS
   Phosphoenolpyruvate [cytosol] + Arbutin [extracellular space] → Arbutin 6-phosphate [cytosol] + Pyruvate [cytosol]
   Genes: WP_002929889.1 and WP_015604562.1 and WP_015605676.1

9. Calcium efflux  via ABC system, EC 3.6.3, 3.6.3.8
   ATP [cytosol] + Calcium [cytosol] + H2O [cytosol] → ADP [cytosol] + H+ [cytosol] + Phosphate [cytosol] + Calcium [extracellular space]
   Genes: WP_015604641.1

10. Oligo-cellulose (6) transport via ABC system
   ATP [cytosol] + H2O [cytosol] + Cellulose (n=6 repeating units) [extracellular space] → ADP [cytosol] + H+ [cytosol] + Phosphate [cytosol] + Cellulose (n=6 repeating units) [cytosol]

11. Choline transport via ABC system
   ATP [cytosol] + H2O [cytosol] + Choline [extracellular space] → ADP [cytosol] + Choline [cytosol] + H+ [cytosol] + Phosphate [cytosol]
   Genes: WP_015604918.1 and WP_015604919.1

12. COAt
   CoA [extracellular space] ⇌ CoA [cytosol]

13. L-carnitine transport via ABC system
   ATP [cytosol] + H2O [cytosol] + L-Carnitine [extracellular space] → ADP [cytosol] + L-Carnitine [cytosol] + H+ [cytosol] + Phosphate [cytosol]
   Genes: WP_015604918.1 and WP_015604919.1

14. L-cysteine transport via ABC system, EC 3.6.3.21
   ATP [cytosol] + H2O [cytosol] + L-Cysteine [extracellular space] → ADP [cytosol] + L-Cysteine [cytosol] + H+ [cytosol] + Phosphate [cytosol]

15. L cystine transport via ABC system
   ATP [cytosol] + H2O [cytosol] + L-Cystathionine [extracellular space] → ADP [cytosol] + L-Cystathionine [cytosol] + H+ [cytosol] + Phosphate [cytosol]

16. D-alanine transport via proton symport
   D-Alanine [extracellular space] + H+ [extracellular space] ⇌ D-Alanine [cytosol] + H+ [cytosol]
   Genes: WP_015605616.1

17. D-serine transport via proton symport
   H+ [extracellular space] + D-Serine [extracellular space] ⇌ H+ [cytosol] + D-Serine [cytosol]
   Genes: WP_015605616.1

18. Iron (II) transport via ABC system
   ATP [cytosol] + H2O [cytosol] + Fe2+ [extracellular space] → ADP [cytosol] + Fe2+ [cytosol] + H+ [cytosol] + Phosphate [cytosol]
   Genes: WP_041826816.1

19. Ferric iron uptake, plasma membrane
   Fe3+ [extracellular space] → Fe3+ [cytosol]
   Genes: WP_015604728.1 and WP_041826787.1 and WP_041826877.1

20. D-fructose transport via PEP:Pyr PTS
   Phosphoenolpyruvate [cytosol] + D-Fructose [extracellular space] → D-Fructose 1-phosphate [cytosol] + Pyruvate [cytosol]
   Genes: WP_015605103.1 or (WP_002929889.1 and WP_015604562.1 and WP_015605103.1)

21. D galactose transport in via proton symport
   D-Galactose [extracellular space] + H+ [extracellular space] → D-Galactose [cytosol] + H+ [cytosol]
   Genes: WP_015604630.1

22. D-gluconate transport via proton symport, reversible
   D-Gluconate [extracellular space] + H+ [extracellular space] ⇌ D-Gluconate [cytosol] + H+ [cytosol]

23. D-glucose transport via PEP:Pyr PTS
   Phosphoenolpyruvate [cytosol] + D-Glucose [extracellular space] → D-Glucose 6-phosphate [cytosol] + Pyruvate [cytosol]
   Genes: WP_002929889.1 and WP_015604562.1 and WP_041826811.1

24. L-glutamine transport via ABC system, EC 3.6.3.21
   ATP [cytosol] + H2O [cytosol] + L-Glutamine [extracellular space] → ADP [cytosol] + L-Glutamine [cytosol] + H+ [cytosol] + Phosphate [cytosol]
   Genes: (WP_005592302.1 and WP_015604461.1 and WP_015605309.1) or (WP_015605353.1 and WP_015605354.1 and WP_015605355.1 and WP_015605356.1)

25. L-glutamate transport via ABC system, EC 3.6.3.21
   ATP [cytosol] + H2O [cytosol] + L-Glutamate [extracellular space] → ADP [cytosol] + L-Glutamate [cytosol] + H+ [cytosol] + Phosphate [cytosol]
   Genes: WP_015604531.1 and WP_015605707.1

26. Glycine betaine transport via ABC system
   ATP [cytosol] + H2O [cytosol] + Glycine betaine [extracellular space] → ADP [cytosol] + Glycine betaine [cytosol] + H+ [cytosol] + Phosphate [cytosol]
   Genes: WP_015604918.1 and WP_015604919.1

27. Glycine betaine transport via proton symport, reversible
   Glycine betaine [extracellular space] + H+ [extracellular space] ⇌ Glycine betaine [cytosol] + H+ [cytosol]

28. Glycerol transport via uniport (facilitated diffusion)
   Glycerol [extracellular space] → Glycerol [cytosol]
   Genes: WP_015604766.1

29. Hexadecanoate transport via proton symport
   H+ [periplasm] + Hexadecanoate (n-C16:0) [periplasm] → H+ [cytosol] + Hexadecanoate (n-C16:0) [cytosol]
   Genes: WP_015604200.1

30. L histidine reversible transport via proton symport
   H+ [extracellular space] + L-Histidine [extracellular space] ⇌ H+ [cytosol] + L-Histidine [cytosol]

31. Hydroquinone transport inout via proton symport
   H+ [extracellular space] + Hydroquinone [extracellular space] ⇌ H+ [cytosol] + Hydroquinone [cytosol]

32. Indoleacetaldehyde transport  extracellular
   Indole 3 acetaldehyde [cytosol] ⇌ Indole 3 acetaldehyde [extracellular space]

33. L-isoleucine transport via ABC system
   ATP [cytosol] + H2O [cytosol] + L-Isoleucine [extracellular space] → ADP [cytosol] + H+ [cytosol] + L-Isoleucine [cytosol] + Phosphate [cytosol]
   Genes: WP_015605180.1 and WP_015605181.1 and WP_015605183.1 and WP_041826806.1 and WP_095666451.1

34. L isoleucine reversible transport via proton symport
   H+ [extracellular space] + L-Isoleucine [extracellular space] ⇌ H+ [cytosol] + L-Isoleucine [cytosol]
   Genes: WP_015604711.1

35. Potassium transport via uniport (facilitated diffusion)
   Potassium [extracellular space] → Potassium [cytosol]
   Genes: WP_001253404.1

36. Lactose transport via PEP:Pyr PTS
   Phosphoenolpyruvate [cytosol] + Lactose [extracellular space] → Pyruvate [cytosol] + Lactose-6-phosphate [cytosol]

37. L-leucine transport via ABC system
   ATP [cytosol] + H2O [cytosol] + L-Leucine [extracellular space] → ADP [cytosol] + H+ [cytosol] + L-Leucine [cytosol] + Phosphate [cytosol]
   Genes: WP_015605180.1 and WP_015605181.1 and WP_015605183.1 and WP_041826806.1 and WP_095666451.1

38. L leucine reversible transport via proton symport
   H+ [extracellular space] + L-Leucine [extracellular space] ⇌ H+ [cytosol] + L-Leucine [cytosol]
   Genes: WP_015604711.1

39. Malate HNa lactate antiporter
   L-Lactate [cytosol] + Sodium [cytosol] + 2 H+ [extracellular space] + L-Malate [extracellular space] → 2 H+ [cytosol] + L-Malate [cytosol] + L-Lactate [extracellular space] + Sodium [extracellular space]

40. Maltose transport via ABC system, EC 3.6.3.19
   ATP [cytosol] + H2O [cytosol] + Maltose [extracellular space] → ADP [cytosol] + H+ [cytosol] + Maltose [cytosol] + Phosphate [cytosol]
   Genes: WP_005592080.1 and WP_015605971.1 and WP_015605972.1

41. L-methionine transport via ABC system
   ATP [cytosol] + H2O [cytosol] + L-Methionine [extracellular space] → ADP [cytosol] + H+ [cytosol] + L-Methionine [cytosol] + Phosphate [cytosol]
   Genes: WP_015605667.1 and WP_015605668.1 and WP_015605670.1

42. Magnesium transport via ABC system, EC 3.6.3.2
   ATP [cytosol] + H2O [cytosol] + Magnesium [extracellular space] → ADP [cytosol] + H+ [cytosol] + Magnesium [cytosol] + Phosphate [cytosol]
   Genes: WP_015605784.1

43. Manganese transport via ABC system, EC 3.6.3.35
   ATP [cytosol] + H2O [cytosol] + Mn2+ [extracellular space] → ADP [cytosol] + H+ [cytosol] + Mn2+ [cytosol] + Phosphate [cytosol]
   Genes: WP_015604262.1 or (WP_015605900.1 and WP_015605902.1 and WP_095666437.1)

44. Methanesulfonate transport via ABC system
   ATP [cytosol] + H2O [cytosol] + Methanesulfonate [extracellular space] → ADP [cytosol] + H+ [cytosol] + Methanesulfonate [cytosol] + Phosphate [cytosol]

45. Sodium proton antiporter (H:NA is 2)
   Sodium [cytosol] + 2 H+ [extracellular space] → 2 H+ [cytosol] + Sodium [extracellular space]
   Genes: WP_015605556.1

46. Nitrite transport in via proton symport, reversible
   H+ [extracellular space] + Nitrite [extracellular space] ⇌ H+ [cytosol] + Nitrite [cytosol]
   Genes: WP_015604704.1

47. Nitrate transport in via proton symport
   H+ [extracellular space] + Nitrate [extracellular space] → H+ [cytosol] + Nitrate [cytosol]

48. O-antigen unit (O5) translocase
   H+ [periplasm] + Undecaprenyl diphosphate galactose-rhamnose-mannose-abequose-acetyl [cytosol] → H+ [cytosol] + Undecaprenyl diphosphate galactose-rhamnose-mannose-abequose-acetyl [periplasm]

49. O-antigen unit (O5) translocase
   Undecaprenyl diphosphate galactose-rhamnose-mannose-abequose-acetyl [periplasm] → Undecaprenyl diphosphate galactose-rhamnose-mannose-abequose-acetyl [extracellular space]

50. Octadecanoate transport via proton symport
   H+ [periplasm] + Octadecanoate (n-C18:0) [periplasm] → H+ [cytosol] + Octadecanoate (n-C18:0) [cytosol]

51. Octadecenoate transport via proton symport
   H+ [periplasm] + Octadecenoate (n-C18:1) [periplasm] → H+ [cytosol] + Octadecenoate (n-C18:1) [cytosol]

52. Pdima translocase
   Phthiocerol dimycocerosate A (Mtb) [cytosol] → Phthiocerol dimycocerosate A (Mtb) [extracellular space]

53. Phosphate transport via ABC system, EC 3.6.3.27
   ATP [cytosol] + H2O [cytosol] + Phosphate [extracellular space] → ADP [cytosol] + H+ [cytosol] + 2 Phosphate [cytosol]
   Genes: WP_015604883.1 or (WP_015604880.1 and WP_015604881.1 and WP_015604882.1 and WP_015604883.1 and WP_041826793.1)

54. Phosphate transport in/out via three Na+ symporter
   3 Sodium [extracellular space] + Phosphate [extracellular space] → 3 Sodium [cytosol] + Phosphate [cytosol]
   Genes: WP_015605362.1

55. L-proline transport via ABC system
   ATP [cytosol] + H2O [cytosol] + L-Proline [extracellular space] → ADP [cytosol] + H+ [cytosol] + Phosphate [cytosol] + L-Proline [cytosol]
   Genes: WP_015604918.1 and WP_015604919.1

56. Raffinose transport in via proton symport
   H+ [extracellular space] + Raffinose [extracellular space] → H+ [cytosol] + Raffinose [cytosol]

57. D ribose transport out via ABC system
   ATP [cytosol] + H2O [cytosol] + D-Ribose [cytosol] → ADP [cytosol] + H+ [cytosol] + Phosphate [cytosol] + D-Ribose [extracellular space]

58. Riboflavin transport in via proton symport
   H+ [extracellular space] + Riboflavin [extracellular space] → H+ [cytosol] + Riboflavin [cytosol]
   Genes: WP_015605562.1

59. Salicin transport via PEP:Pyr PTS
   Phosphoenolpyruvate [cytosol] + Salicin [extracellular space] → Pyruvate [cytosol] + Salicin 6-phosphate [cytosol]
   Genes: WP_002929889.1 and WP_015604562.1 and WP_015605676.1

60. L serine reversible transport via proton symport
   H+ [extracellular space] + L-Serine [extracellular space] ⇌ H+ [cytosol] + L-Serine [cytosol]
   Genes: WP_015605616.1

61. SKMt2
   H+ [extracellular space] + Shikimate [extracellular space] ⇌ H+ [cytosol] + Shikimate [cytosol]

62. Sulfur diffusion
   Sulfur [extracellular space] ⇌ Sulfur [cytosol]
   Genes: none (spontaneous)

63. Sucrose transport via PEP:Pyr PTS
   Phosphoenolpyruvate [cytosol] + Sucrose [extracellular space] → Pyruvate [cytosol] + Sucrose 6-phosphate [cytosol]
   Genes: WP_015605676.1

64. Trehalose transport via PEP:Pyr PTS, EC 2.7.1.69
   Phosphoenolpyruvate [cytosol] + Trehalose [extracellular space] → Pyruvate [cytosol] + Alpha,alpha'-Trehalose 6-phosphate [cytosol]
   Genes: WP_002929889.1 and WP_015604562.1 and WP_015605676.1

65. Tetradecanoate transport via proton symport
   H+ [periplasm] + Tetradecanoate (n-C14:0) [periplasm] → H+ [cytosol] + Tetradecanoate (n-C14:0) [cytosol]

66. L tyrosine reversible transport via proton symport
   H+ [extracellular space] + L-Tyrosine [extracellular space] ⇌ H+ [cytosol] + L-Tyrosine [cytosol]

67. Uracil transport in via proton symport
   H+ [extracellular space] + Uracil [extracellular space] → H+ [cytosol] + Uracil [cytosol]
   Genes: WP_015604818.1

68. Urate permease
   H+ [extracellular space] + Urate [extracellular space] ⇌ H+ [cytosol] + Urate [cytosol]
   Genes: WP_015604735.1

69. L-valine transport via ABC system
   ATP [cytosol] + H2O [cytosol] + L-Valine [extracellular space] → ADP [cytosol] + H+ [cytosol] + Phosphate [cytosol] + L-Valine [cytosol]
   Genes: WP_015605180.1 and WP_015605181.1 and WP_015605183.1 and WP_041826806.1 and WP_095666451.1

70. L valine reversible transport via proton symport
   H+ [extracellular space] + L-Valine [extracellular space] ⇌ H+ [cytosol] + L-Valine [cytosol]
   Genes: WP_015604711.1

71. Xanthine transport in via proton symport
   H+ [extracellular space] + Xanthine [extracellular space] → H+ [cytosol] + Xanthine [cytosol]
   Genes: WP_015604735.1

72. D-xylose transport in via proton symport
   H+ [extracellular space] + D-Xylose [extracellular space] → H+ [cytosol] + D-Xylose [cytosol]
   Genes: WP_015604630.1

73. Cobalt transport via ABC system
   ATP [cytosol] + H2O [cytosol] + Co2+ [extracellular space] → ADP [cytosol] + Co2+ [cytosol] + H+ [cytosol] + Phosphate [cytosol]
   Genes: (WP_015605646.1 and WP_015605647.1) or (WP_015606083.1 and WP_015606084.1 and WP_095666444.1)

74. Cobalt (Co+2) transport via diffusion (extracellular to cytoplasm)
   Co2+ [cytosol] ⇌ Co2+ [extracellular space]

75. Copper transport via ABC system, EC 3.6.3.4
   ATP [cytosol] + H2O [cytosol] + Cu2+ [extracellular space] → ADP [cytosol] + Cu2+ [cytosol] + H+ [cytosol] + Phosphate [cytosol]

76. Copper export via ATPase, EC 3.6.3.4
   ATP [cytosol] + Cu2+ [cytosol] + H2O [cytosol] → ADP [cytosol] + H+ [cytosol] + Phosphate [cytosol] + Cu2+ [extracellular space]
   Genes: WP_015604264.1

77. Formate transport in via proton symport
   Formate [extracellular space] + H+ [extracellular space] → Formate [cytosol] + H+ [cytosol]
   Genes: WP_015604704.1

78. Formate transport out via proton antiport
   Formate [cytosol] + H+ [extracellular space] → H+ [cytosol] + Formate [extracellular space]
   Genes: WP_015604704.1

79. Zinc transport out via antiport
   Zinc [cytosol] + H+ [extracellular space] + Potassium [extracellular space] → H+ [cytosol] + Potassium [cytosol] + Zinc [extracellular space]
   Genes: WP_015606034.1

80. Zinc transport via ABC system, EC 3.6.3.5
   ATP [cytosol] + H2O [cytosol] + Zinc [extracellular space] → ADP [cytosol] + H+ [cytosol] + Phosphate [cytosol] + Zinc [cytosol]
   Genes: WP_015604262.1 or (WP_015604260.1 and WP_015604261.1 and WP_015605075.1) or (WP_015605900.1 and WP_015605902.1 and WP_095666437.1)

Genes: WP_015605180.1, WP_015605181.1, WP_015605183.1, WP_041826806.1, WP_095666451.1, WP_015604630.1, WP_002929889.1, WP_015604562.1, WP_015605676.1, WP_015604641.1, WP_015604918.1, WP_015604919.1, WP_015605646.1, WP_015605647.1, WP_015606083.1, WP_015606084.1, WP_095666444.1, WP_015604264.1, WP_015605616.1, WP_041826816.1, WP_015604728.1, WP_041826787.1, WP_041826877.1, WP_015604704.1, WP_015605103.1, WP_041826811.1, WP_005592302.1, WP_015604461.1, WP_015605309.1, WP_015605353.1, WP_015605354.1, WP_015605355.1, WP_015605356.1, WP_015604531.1, WP_015605707.1, WP_015604766.1, WP_015604200.1, WP_015604711.1, WP_001253404.1, WP_005592080.1, WP_015605971.1, WP_015605972.1, WP_015605667.1, WP_015605668.1, WP_015605670.1, WP_015605784.1, WP_015604262.1, WP_015605900.1, WP_015605902.1, WP_095666437.1, WP_015605556.1, WP_015604883.1, WP_015604880.1, WP_015604881.1, WP_015604882.1, WP_041826793.1, WP_015605362.1, WP_015605562.1, WP_015604818.1, WP_015604735.1, WP_015606034.1, WP_015604260.1, WP_015604261.1, WP_015605075.1